target_model_Cluster02_nrps_t1pks (kaist-sbml/gem): Glycerolipid metabolism
Organism: an organism or community that the file does not name
6 reactions and 7 genes.

reaction | equation | compartment | EC | gene rule | PMID
Digalactosyl-diacylglycerol galactohydrolase | H2O + 1,2-Dioctadecanoyl-3-(galactosyl-B-1-6-galactosyl-B-1)-glycerol <=> 1,2-diacyl-3-beta-D-galactosyl-sn-glycerol + D-Galactose | cytoplasm | - | XNR_RS13925 | -
D-Glyceraldehyde:NAD+ oxidoreductase | H2O + D-Glyceraldehyde + NAD+ <=> NADH + 2 H+ + (R)-Glycerate | cytoplasm | - | XNR_RS19840 | -
triacylglycerol acylhydrolase | H2O + a triacylglycerol <=> H+ + 1,2-diacyl-sn-glycerol + fatty acid | cytoplasm | - | XNR_RS19110 or XNR_RS25225 | -
1,2-diacyl-sn-glycerol acylhydrolase | a monoacylglycerol + fatty acid <=> H2O + 1,2-diacyl-sn-glycerol | cytoplasm | - | XNR_RS19110 or XNR_RS25225 | -
1,2-diacyl-sn-glycerol 3-phosphate phosphohydrolase | 1,2-diacyl-sn-glycerol + Phosphate <=> a 1,2-diacylglycerol-3-phosphate + H2O | cytoplasm | - | XNR_RS10235 or XNR_RS02100 | -
acyl-CoA:1-acyl-sn-glycerol-3-phosphate 2-O-acyltransferase | CoA + a 1,2-diacylglycerol-3-phosphate <=> 1-acyl-sn-glycerol 3-phosphate + acyl-CoA | cytoplasm | - | XNR_RS06485 | -